Other glycan degradation - Paenibacillus sp. 32O-W
KEGG pathway pow00511
Organism: Paenibacillus sp. 32O-W (Prokaryotes > Bacteria > Bacilli > Paenibacillus)
The steps and any description are KEGG's general ones. This genome's genes are matched to them by orthology.
Class: Metabolism > Glycan biosynthesis and metabolism

[Genes]
- IJ21_09750: family 2 glycosyl transferase [K01190; EC 3.2.1.23]
- IJ21_10940: beta-galactosidase [K01190; EC 3.2.1.23]
- IJ21_12170: alpha-mannosidase [K01191; EC 3.2.1.24]
- IJ21_16910: alpha-mannosidase [K01191; EC 3.2.1.24]
- IJ21_42970: alpha-mannosidase [K01191; EC 3.2.1.24]
- IJ21_10080: beta-galactosidase [K01192; EC 3.2.1.25]
- IJ21_28240: alpha-L-fucosidase [K01206; EC 3.2.1.51]
- IJ21_36670: alpha-fucosidase [K01206; EC 3.2.1.51]
- IJ21_47260: alpha-L-fucosidase [K01206; EC 3.2.1.51]
- IJ21_05920: alpha-L-fucosidase [K15923; EC 3.2.1.51]
